One subsystem of AGORA2 Bacteroides vulgatus ERR2221273, a genome-scale metabolic model of Bacteroides vulgatus ERR2221273, version 2.01: 5 reactions and 6 genes.

1. 8-amino-7-oxononanoate synthase, EC 2.3.1.47
   L-alanine + H+ + Pimeloyl-CoA ⇌ 8-Amino-7-oxononanoate + CO2 + CoA  (cytosol)
   Genes: ERR2221273.contigs.RAST.CDS.379
   MetaNetX MNXR733

2. adenosylmethionine-8-amino-7-oxononanoate transaminase, EC 2.6.1.62
   8-Amino-7-oxononanoate + S-Adenosyl-L-methionine ⇌ S-Adenosyl-4-methylthio-2-oxobutanoate + 7,8-Diaminononanoate  (cytosol)
   Genes: ERR2221273.contigs.RAST.CDS.378
   MetaNetX MNXR700

3. dethiobiotin synthase, EC 6.3.3.3
   ATP + CO2 + 7,8-Diaminononanoate → ADP + Dethiobiotin + 3 H+ + phosphate  (cytosol)
   Genes: ERR2221273.contigs.RAST.CDS.382
   MetaNetX MNXR1455

4. Biotin synthase, EC 2.8.1.6
   S-Adenosyl-L-methionine + Dethiobiotin + Sulfur → Biotin + 5-Deoxyadenosine + H+ + L-methionine  (cytosol)
   Genes: ERR2221273.contigs.RAST.CDS.377
   MetaNetX MNXR81823

5. biotin-carboxyl-carrier-protein:carbon-dioxide ligase (ADP-forming)
   Holocarboxylase (biotin covalent bound to Lys residue of apoC) + ATP + Bicarbonate → ADP + Carboxybiotin-carboxyl-carrier protein + H+ + phosphate  (cytosol)
   Genes: unknown gene and ERR2221273.contigs.RAST.CDS.3232 and ERR2221273.contigs.RAST.CDS.3233 and unknown gene

Genes: ERR2221273.contigs.RAST.CDS.378, ERR2221273.contigs.RAST.CDS.379, ERR2221273.contigs.RAST.CDS.3232, ERR2221273.contigs.RAST.CDS.3233, ERR2221273.contigs.RAST.CDS.377, ERR2221273.contigs.RAST.CDS.382

Subsystem: Biotin metabolism